Cofactor and Prosthetic Group Biosynthesis in Desulfomicrobium orale DSM 12838
Subsystem of EMBL GEMs Desulfomicrobium orale DSM 12838, a genome-scale metabolic model of Desulfomicrobium orale DSM 12838. It holds 116 reactions and 76 genes.
The model file names no subsystems; reactions are grouped by the subsystem or pathway that their identifiers have in BiGG, VMH, KEGG or MetaCyc, so a group may be only a fragment of its pathway.

1. 4-aminobenzoate synthase, EC 4.1.3.38
   4-amino-4-deoxychorismate => 4-Aminobenzoate + H+ + Pyruvate  (cytosol)
   Genes: WP_066606298.1

2. Dihydropteroate synthase, EC 2.5.1.15
   4-Aminobenzoate + 6-hydroxymethyl-dihydropterin pyrophosphate => Dihydropteroate + Diphosphate  (cytosol)
   Genes: WP_066602661.1

3. Dihydrofolate synthase, EC 6.3.2.17
   ATP + Dihydropteroate + L-Glutamate => ADP + 7,8-Dihydrofolate + H+ + Phosphate  (cytosol)
   Genes: WP_066608384.1

4. Dihydrofolate reductase, EC 1.5.1.3
   7,8-Dihydrofolate + H+ + NADPH <=> NADP+ + 5,6,7,8-Tetrahydrofolate  (cytosol)

5. 1-deoxy-D-xylulose 5-phosphate synthase, EC 2.2.1.7
   Glyceraldehyde 3-phosphate + H+ + Pyruvate => CO2 + 1-deoxy-D-xylulose 5-phosphate  (cytosol)
   Genes: WP_066606866.1

6. 1-deoxy-D-xylulose reductoisomerase, EC 1.1.1.267
   1-deoxy-D-xylulose 5-phosphate + H+ + NADPH => 2-C-methyl-D-erythritol 4-phosphate + NADP+  (cytosol)
   Genes: WP_066607433.1

7. 2-C-methyl-D-erythritol 4-phosphate cytidylyltransferase, EC 2.7.7.60
   2-C-methyl-D-erythritol 4-phosphate + CTP + H+ => 4-(cytidine 5'-diphospho)-2-C-methyl-D-erythritol + Diphosphate  (cytosol)
   Genes: WP_066607365.1

8. 4-(cytidine 5'-diphospho)-2-C-methyl-D-erythritol kinase, EC 2.7.1.148
   4-(cytidine 5'-diphospho)-2-C-methyl-D-erythritol + ATP => 2-phospho-4-(cytidine 5'-diphospho)-2-C-methyl-D-erythritol + ADP + H+  (cytosol)
   Genes: WP_066605699.1

9. 2-C-methyl-D-erythritol 2,4-cyclodiphosphate synthase, EC 4.6.1.12
   2-phospho-4-(cytidine 5'-diphospho)-2-C-methyl-D-erythritol => 2-C-methyl-D-erythritol 2,4-cyclodiphosphate + CMP  (cytosol)
   Genes: WP_066607365.1

10. 2C-methyl-D-erythritol 2,4 cyclodiphosphate dehydratase
   2-C-methyl-D-erythritol 2,4-cyclodiphosphate + NADH => 1-hydroxy-2-methyl-2-(E)-butenyl 4-diphosphate + H2O + NAD+  (cytosol)
   Genes: WP_066608923.1

11. 1-hydroxy-2-methyl-2-(E)-butenyl 4-diphosphate reductase (dmpp), EC 1.17.1.2
   H+ + 1-hydroxy-2-methyl-2-(E)-butenyl 4-diphosphate + NADH => Dimethylallyl diphosphate + H2O + NAD+  (cytosol)
   Genes: WP_066603431.1 or WP_066607406.1

12. Dimethylallyltranstransferase, EC 2.5.1.1
   Dimethylallyl diphosphate + Isopentenyl diphosphate => Geranyl diphosphate + Diphosphate  (cytosol)
   Genes: WP_066603462.1 or WP_066606869.1

13. Geranyltranstransferase, EC 2.5.1.10
   Geranyl diphosphate + Isopentenyl diphosphate => Farnesyl diphosphate + Diphosphate  (cytosol)
   Genes: WP_066603462.1 or WP_066606869.1

14. Octaprenyl pyrophosphate synthase, EC 2.5.1.90
   Farnesyl diphosphate + 5 Isopentenyl diphosphate => All-trans-Octaprenyl diphosphate + 5 Diphosphate  (cytosol)
   Genes: WP_066603462.1

15. 1,4-dihydroxy-2-naphthoate octaprenyltransferase
   1,4-Dihydroxy-2-naphthoate + All-trans-Octaprenyl diphosphate => 2-Demethylmenaquinone 8 + CO2 + H+ + Diphosphate  (cytosol)

16. Undecaprenyl diphosphate synthase, EC 2.5.1, 2.5.1.31, 2.5.1.
   Farnesyl diphosphate + 8 Isopentenyl diphosphate => 8 Diphosphate + Undecaprenyl diphosphate  (cytosol)
   Genes: WP_066607448.1

17. Isopentenyl-diphosphate D-isomerase, EC 5.3.3.2
   Isopentenyl diphosphate <=> Dimethylallyl diphosphate  (cytosol)
   Genes: WP_066605693.1

18. 1-hydroxy-2-methyl-2-(E)-butenyl 4-diphosphate reductase (ipdp), EC 1.17.1.2
   H+ + 1-hydroxy-2-methyl-2-(E)-butenyl 4-diphosphate + NADH => H2O + Isopentenyl diphosphate + NAD+  (cytosol)
   Genes: WP_066603431.1 or WP_066607406.1

19. Pyridoxine 5'-phosphate synthase
   1-deoxy-D-xylulose 5-phosphate + NAD+ + O-Phospho-4-hydroxy-L-threonine => CO2 + H+ + 2 H2O + NADH + Pyridoxine 5'-phosphate + Phosphate  (cytosol)

20. Pyridoxine 5'-phosphate oxidase, EC 1.4.3.5
   O2 + Pyridoxine 5'-phosphate => Hydrogen peroxide + Pyridoxal 5'-phosphate  (cytosol)
   Genes: WP_066606671.1

21. Alanine transaminase
   L-Alanine + Pyridoxal 5'-phosphate => Pyridoxamine 5'-phosphate + Pyruvate  (cytosol)

22. Hypothetical enyme, EC 3.1.3.74
   H2O + Pyridoxamine 5'-phosphate => Phosphate + Pyridoxamine  (cytosol)
   Genes: WP_066605601.1

23. Pyridoxamine kinase, EC 2.7.1.35
   ATP + Pyridoxamine => ADP + H+ + Pyridoxamine 5'-phosphate  (cytosol)
   Genes: WP_066601648.1

24. Pyridoxamine 5'-phosphate oxidase, EC 1.4.3.5
   H2O + O2 + Pyridoxamine 5'-phosphate => Hydrogen peroxide + Ammonium + Pyridoxal 5'-phosphate  (cytosol)
   Genes: WP_066606671.1

25. Pyridoxal 5-phosphate phosphatase, EC 3.1.3.74
   H2O + Pyridoxal 5'-phosphate => Phosphate + Pyridoxal  (cytosol)
   Genes: WP_066605601.1

26. Pyridoxal kinase, EC 2.7.1.35
   ATP + Pyridoxal => ADP + H+ + Pyridoxal 5'-phosphate  (cytosol)
   Genes: WP_066601648.1

27. Pyridoxine 5-phosphate phosphatase, EC 3.1.3.74
   H2O + Pyridoxine 5'-phosphate => Phosphate + Pyridoxine  (cytosol)
   Genes: WP_066605601.1

28. Pyridoxine kinase, EC 2.7.1.35
   ATP + Pyridoxine => ADP + H+ + Pyridoxine 5'-phosphate  (cytosol)
   Genes: WP_066601648.1

29. Thiazole phosphate synthesis
   ATP + L-Cysteine + 1-deoxy-D-xylulose 5-phosphate + L-Tyrosine => 4-Methyl-5-(2-phosphoethyl)-thiazole + L-Alanine + AMP + CO2 + H+ + H2O + Diphosphate + 4-Hydroxy-benzyl alcohol  (cytosol)
   Genes: WP_066603274.1 or WP_066606853.1

30. Thiamine-phosphate diphosphorylase, EC 2.5.1.3
   2-Methyl-4-amino-5-hydroxymethylpyrimidine diphosphate + 4-Methyl-5-(2-phosphoethyl)-thiazole + H+ => Diphosphate + Thiamin monophosphate  (cytosol)
   Genes: WP_066605237.1 or WP_066606845.1

31. Thiamine-phosphate kinase, EC 2.7.4.16
   ATP + Thiamin monophosphate => ADP + Thiamine diphosphate  (cytosol)

32. Thiazole phosphate synthesis
   ATP + Dehydroglycine + 1-deoxy-D-xylulose 5-phosphate + H+ + IscS with bound sulfur + NADPH => 4-Methyl-5-(2-phosphoethyl)-thiazole + AMP + CO2 + 2 H2O + IscS sulfur acceptor protein + NADP+ + Diphosphate  (cytosol)

33. ISC Cysteine desulfuration
   L-Cysteine + IscS sulfur acceptor protein => L-Alanine + IscS with bound sulfur  (cytosol)
   Genes: WP_066607262.1

34. ISC [2Fe-2S] regeneration
   [2Fe-1S] desulfurated iron-sulfur cluster + IscS with bound sulfur + IscU scaffold protein => 4 H+ + IscS sulfur acceptor protein + IscU with bound [2Fe-2S] cluster  (cytosol)
   Genes: WP_066607262.1 and WP_066607265.1

35. ISC [2Fe-2S] Synthesis II
   FADH2 + 2 Fe2+ + 2 IscS with bound sulfur + IscU with bound [2Fe-2S] cluster => FAD + 6 H+ + 2 IscS sulfur acceptor protein + IscU with two bound [2Fe-2S] clusters  (cytosol)
   Genes: WP_066607262.1 and WP_066607265.1

36. ISC [4Fe-4S] Reduction
   FADH2 + 2 H+ + IscU with two bound [2Fe-2S] clusters => FAD + IscU with bound [4Fe-4S] cluster  (cytosol)
   Genes: WP_066607262.1 and WP_066607265.1

37. ISC [4Fe-4S] Transfer
   4 H+ + IscU with bound [4Fe-4S] cluster => [4Fe-4S] iron-sulfur cluster + IscU scaffold protein  (cytosol)
   Genes: WP_066607262.1 and WP_066607265.1

38. Lipoate synthase
   [4Fe-4S] iron-sulfur cluster + 2 S-Adenosyl-L-methionine + H+ + NAD+ + Octanoate (protein bound) => [2Fe-2S] iron-sulfur cluster + 2 5'-Deoxyadenosine + 2 Fe2+ + Lipoate (protein bound) + 2 L-Methionine + NADH  (cytosol)

39. Biotin synthase
   [2Fe-2S] iron-sulfur cluster + S-Adenosyl-L-methionine + Dethiobiotin => [2Fe-1S] desulfurated iron-sulfur cluster + Biotin + 5'-Deoxyadenosine + H+ + L-Methionine  (cytosol)
   Genes: WP_083517960.1

40. Biotin synthase, EC 2.8.1.6
   Dethiobiotin + 2 Sulfur <=> Biotin + Hydrogen sulfide  (cytosol)
   Genes: WP_066603277.1

41. 5'-deoxyadenosine nuclosidase
   5'-Deoxyadenosine + H2O => 5'-deoxyribose + Adenine  (cytosol)

42. Sirohydrochlorin ferrochelatase, EC 4.99.1.4
   Fe2+ + Sirohydrochlorin => 3 H+ + Siroheme  (cytosol)
   Genes: WP_083517971.1

43. ISC [2Fe-2S] Transfer
   4 H+ + IscU with bound [2Fe-2S] cluster => [2Fe-2S] iron-sulfur cluster + IscU scaffold protein  (cytosol)
   Genes: WP_066607262.1 and WP_066607265.1

44. S-adenosylmethione:2-demthylmenaquinole methyltransferase (menaquinone 8), EC 2.1.1.163
   2-Demethylmenaquinol 8 + S-Adenosyl-L-methionine => S-Adenosyl-L-homocysteine + H+ + Menaquinol 8  (cytosol)
   Genes: WP_066602225.1 or WP_066603454.1

45. 4-amino-2-methyl-5-phosphomethylpyrimidine synthetase
   5-amino-1-(5-phospho-D-ribosyl)imidazole + H2O + NAD+ => 4-Amino-2-methyl-5-phosphomethylpyrimidine + 2 Formate + 3 H+ + NADH  (cytosol)
   Genes: WP_066609014.1

46. Phosphomethylpyrimidine kinase, EC 2.7.4.7
   4-Amino-2-methyl-5-phosphomethylpyrimidine + ATP => 2-Methyl-4-amino-5-hydroxymethylpyrimidine diphosphate + ADP  (cytosol)
   Genes: WP_066605237.1

47. Aspartate 1-decarboxylase, EC 4.1.1.15
   L-Aspartate + H+ => Beta-Alanine + CO2  (cytosol)
   Genes: WP_066606902.1 or WP_066607968.1

48. Pantothenate synthase, EC 6.3.2.1
   Beta-Alanine + ATP + (R)-Pantoate => AMP + H+ + (R)-Pantothenate + Diphosphate  (cytosol)
   Genes: WP_066607971.1

49. Pantothenate kinase, EC 2.7.1.33
   ATP + (R)-Pantothenate => D-4'-Phosphopantothenate + ADP + H+  (cytosol)
   Genes: WP_066603424.1

50. Phosphopantothenate-cysteine ligase, EC 6.3.2.5
   D-4'-Phosphopantothenate + CTP + L-Cysteine => N-((R)-4-Phosphopantothenoyl)-L-cysteine + CMP + H+ + Diphosphate  (cytosol)
   Genes: WP_066603385.1

51. Phosphopantothenoylcysteine decarboxylase, EC 4.1.1.36
   N-((R)-4-Phosphopantothenoyl)-L-cysteine + H+ => CO2 + Pantetheine 4'-phosphate  (cytosol)
   Genes: WP_066603385.1

52. Pantetheine-phosphate adenylyltransferase, EC 2.7.7.3
   ATP + H+ + Pantetheine 4'-phosphate => Dephospho-CoA + Diphosphate  (cytosol)
   Genes: WP_066605979.1

53. Dephospho-CoA kinase, EC 2.7.1.24
   ATP + Dephospho-CoA => ADP + CoA + H+  (cytosol)

54. L-aspartate oxidase
   L-Aspartate + Ubiquinone-8 => H+ + Iminoaspartate + Ubiquinol-8  (cytosol)
   Genes: WP_066603876.1

55. Quinolinate synthase, EC 2.5.1.72
   Dihydroxyacetone phosphate + Iminoaspartate => 2 H2O + Phosphate + Quinolinate  (cytosol)
   Genes: WP_066603879.1

56. Nicotinate-nucleotide diphosphorylase (carboxylating), EC 2.4.2.19
   2 H+ + 5-Phospho-alpha-D-ribose 1-diphosphate + Quinolinate => CO2 + Nicotinate D-ribonucleotide + Diphosphate  (cytosol)
   Genes: WP_066603880.1

57. L-aspartate oxidase
   L-Aspartate + Menaquinone 8 => H+ + Iminoaspartate + Menaquinol 8  (cytosol)
   Genes: WP_066603876.1

58. L-aspartate oxidase, EC 1.5.99
   L-Aspartate + Fumarate => H+ + Iminoaspartate + Succinate  (cytosol)
   Genes: WP_066603876.1

59. L-aspartate oxidase, EC 1.4.3.16
   L-Aspartate + O2 => H+ + Hydrogen peroxide + Iminoaspartate  (cytosol)
   Genes: WP_066603876.1

60. Cobinamide adenyltransferase, EC 2.5.1.17
   ATP + Cobinamide + H+ <=> Adenosyl cobinamide + Inorganic triphosphate  (cytosol)
   Genes: WP_066606972.1

61. Cob(I)alamin adenosyltransferase, EC 2.5.1.17
   ATP + Cob(I)alamin + H+ <=> Adenosylcobalamin + Inorganic triphosphate  (cytosol)
   Genes: WP_066606972.1

62. Cobinamide adenyltransferase
   ATP + Cobinamide + H2O => Adenosyl cobinamide + Phosphate + Diphosphate  (cytosol)
   Genes: WP_066606972.1

63. Cob(I)alamin adenosyltransferase, EC 2.5.1.17
   ATP + Cob(I)alamin + H2O => Adenosylcobalamin + Phosphate + Diphosphate  (cytosol)
   Genes: WP_066606972.1

64. 3,4-Dihydroxy-2-butanone-4-phosphate synthase, EC 4.1.99.12
   D-Ribulose 5-phosphate => 3,4-dihydroxy-2-butanone 4-phosphate + Formate + H+  (cytosol)
   Genes: WP_066604888.1

65. Riboflavin synthase, EC 2.5.1.78
   4-(1-D-Ribitylamino)-5-aminouracil + 3,4-dihydroxy-2-butanone 4-phosphate => 6,7-Dimethyl-8-(1-D-ribityl)lumazine + 2 H2O + Phosphate  (cytosol)
   Genes: WP_066604890.1 or (WP_066604886.1 and WP_066604890.1)

66. Riboflavin synthase, EC 2.5.1.9
   2 6,7-Dimethyl-8-(1-D-ribityl)lumazine => 4-(1-D-Ribitylamino)-5-aminouracil + Riboflavin  (cytosol)
   Genes: WP_066604886.1 and WP_066604890.1

67. Flavin reductase, EC 1.5.1.41
   H+ + NADPH + Riboflavin => NADP+ + Reduced riboflavin  (cytosol)
   Genes: WP_066607102.1

68. Flavin reductase (NAD), EC 1.5.1.41
   H+ + NADH + Riboflavin => NAD+ + Reduced riboflavin  (cytosol)
   Genes: WP_066607102.1

69. Riboflavin kinase, EC 2.7.1.26
   ATP + Riboflavin => ADP + FMN + H+  (cytosol)
   Genes: WP_066604708.1

70. FMN adenylyltransferase, EC 2.7.7.2
   ATP + FMN + H+ => FAD + Diphosphate  (cytosol)
   Genes: WP_066604708.1

71. 2,3-dihydroxybenzoylserine hydrolase
   2,3-dihydroxybenzoylserine + H2O => 2,3-Dihydroxybenzoate + L-Serine  (cytosol)

72. 2,3-dihydroxybenzoate adenylate synthase, EC 2.7.7.58
   2,3-Dihydroxybenzoate + ATP + H+ => (2,3-Dihydroxybenzoyl)adenylate + Diphosphate  (cytosol)
   Genes: WP_066602512.1

73. Enterochelin synthase
   3 (2,3-Dihydroxybenzoyl)adenylate + 3 L-seryl-AMP => 6 AMP + Enterochelin + 6 H+  (cytosol)

74. (L-seryl)adenylate synthase
   ATP + H+ + L-Serine <=> Diphosphate + L-seryl-AMP  (cytosol)

75. Erythrose 4-phosphate dehydrogenase, EC 1.2.1.72
   D-Erythrose 4-phosphate + H2O + NAD+ <=> 4-Phospho-D-erythronate + 2 H+ + NADH  (cytosol)
   Genes: WP_066603487.1

76. Erythronate 4-phosphate (4per) dehydrogenase, EC 1.1.1.290
   4-Phospho-D-erythronate + NAD+ <=> H+ + NADH + 2-Oxo-3-hydroxy-4-phosphobutanoate  (cytosol)

77. O-Phospho-4-hydroxy-L-threonine:2-oxoglutarate aminotransferase, EC 2.6.1.52
   L-Glutamate + 2-Oxo-3-hydroxy-4-phosphobutanoate <=> 2-Oxoglutarate + O-Phospho-4-hydroxy-L-threonine  (cytosol)

78. 4-Hydroxy-L-threonine synthase, EC 4.2.3.1
   H2O + O-Phospho-4-hydroxy-L-threonine => 4-Hydroxy-L-threonine + Phosphate  (cytosol)
   Genes: WP_066602623.1

79. 4-Hydroxy-L-threonine kinase, EC 2.7.1
   4-Hydroxy-L-threonine + ATP => ADP + H+ + O-Phospho-4-hydroxy-L-threonine  (cytosol)

80. GDP diphosphokinase, EC 2.7.6.5
   ATP + GDP => AMP + H+ + Guanosine 3',5'-bis(diphosphate)  (cytosol)
   Genes: WP_066607983.1

81. Guanosine-3',5'-bis(diphosphate) 3'-diphosphatase, EC 3.1.7.2
   H2O + Guanosine 3',5'-bis(diphosphate) => GDP + Diphosphate  (cytosol)
   Genes: WP_066608398.1

82. Glutathione oxidoreductase, EC 1.8.1.7
   Oxidized glutathione + H+ + NADPH <=> 2 Reduced glutathione + NADP+  (cytosol)

83. Glutathione hydralase (periplasmic), EC 3.4.19, 3.4.19.13
   Reduced glutathione + H2O => Cys-Gly + L-Glutamate  (periplasm)

84. GTP cyclohydrolase I, EC 3.5.4.16
   GTP + H2O => 2-Amino-4-hydroxy-6-(erythro-1,2,3-trihydroxypropyl)dihydropteridine triphosphate + Formate + H+  (cytosol)
   Genes: WP_066602329.1

85. Dihydroneopterin triphosphate pyrophosphatase, EC 3.6.1.67
   2-Amino-4-hydroxy-6-(erythro-1,2,3-trihydroxypropyl)dihydropteridine triphosphate + H2O => Dihydroneopterin monophosphate + H+ + Diphosphate  (cytosol)
   Genes: WP_066605060.1 or WP_066607845.1 or WP_066608023.1 or WP_066608685.1

86. Dihydroneopterin monophosphate dephosphorylase, EC 3.6.1.-
   Dihydroneopterin monophosphate + H2O => Dihydroneopterin + Phosphate  (cytosol)
   Genes: WP_066605060.1 or WP_066608685.1

87. Dihydroneopterin aldolase reversible, EC 4.1.2.25
   Dihydroneopterin <=> 6-hydroxymethyl dihydropterin + Glycolaldehyde  (cytosol)
   Genes: WP_066601599.1

88. 6-hydroxymethyl-dihydropterin pyrophosphokinase, EC 2.7.6.3
   6-hydroxymethyl dihydropterin + ATP => 6-hydroxymethyl-dihydropterin pyrophosphate + AMP + H+  (cytosol)
   Genes: WP_066601604.1

89. GTP cyclohydrolase II (25drapp), EC 3.5.4.25
   GTP + 3 H2O => 2,5-Diamino-6-(ribosylamino)-4-(3H)-pyrimidinone 5'-phosphate + Formate + 2 H+ + Diphosphate  (cytosol)
   Genes: WP_066604888.1

90. Diaminohydroxyphosphoribosylaminopryrimidine deaminase (25drapp), EC 3.5.4.26
   2,5-Diamino-6-(ribosylamino)-4-(3H)-pyrimidinone 5'-phosphate + H+ + H2O => 5-Amino-6-(5'-phosphoribosylamino)uracil + Ammonium  (cytosol)
   Genes: WP_083517905.1

91. 5-amino-6-(5-phosphoribosylamino)uracil reductase, EC 1.1.1.193
   5-Amino-6-(5'-phosphoribosylamino)uracil + H+ + NADPH => 5-Amino-6-(5'-phosphoribitylamino)uracil + NADP+  (cytosol)
   Genes: WP_083517905.1

92. Pyrimidine phosphatase, EC 3.1.3.-
   5-Amino-6-(5'-phosphoribitylamino)uracil + H2O => 4-(1-D-Ribitylamino)-5-aminouracil + Phosphate  (cytosol)

93. GTP diphosphokinase, EC 2.7.6.5
   ATP + GTP => AMP + Guanosine 3'-diphosphate 5'-triphosphate + H+  (cytosol)
   Genes: WP_066607983.1

94. Guanosine 3'-diphosphate 5'-triphosphate 3'-diphosphatase, EC 3.1.7.2
   Guanosine 3'-diphosphate 5'-triphosphate + H2O => GTP + Diphosphate  (cytosol)
   Genes: WP_066608398.1

95. Hydroxymethylpyrimidine kinase (ATP), EC 2.7.1.49
   4-Amino-5-hydroxymethyl-2-methylpyrimidine + ATP => 4-Amino-2-methyl-5-phosphomethylpyrimidine + ADP + H+  (cytosol)
   Genes: WP_066601648.1 or WP_066605237.1

96. Isochorismate synthase, EC 5.4.4.2
   Chorismate <=> Isochorismate  (cytosol)
   Genes: WP_066604576.1

97. 3-methyl-2-oxobutanoate hydroxymethyltransferase, EC 2.1.2.11
   3-Methyl-2-oxobutanoate + H2O + 5,10-Methylenetetrahydrofolate => 2-Dehydropantoate + 5,6,7,8-Tetrahydrofolate  (cytosol)
   Genes: WP_066607965.1 or WP_083517866.1

98. 2-dehydropantoate 2-reductase, EC 1.1.1.169
   2-Dehydropantoate + H+ + NADPH => NADP+ + (R)-Pantoate  (cytosol)
   Genes: WP_066608963.1

99. NAD diphosphatase, EC 3.6.1.9
   H2O + NAD+ => AMP + 2 H+ + NMN  (cytosol)
   Genes: WP_066607933.1 or WP_083518035.1

100. NAD kinase, EC 2.7.1.23
   ATP + NAD+ => ADP + H+ + NADP+  (cytosol)
   Genes: WP_066605045.1

101. NAD synthase (nh3), EC 6.3.1.5
   ATP + Deamino-NAD+ + Ammonium => AMP + H+ + NAD+ + Diphosphate  (cytosol)
   Genes: WP_066605726.1

102. Nicotinamidase, EC 3.5.1.19
   H2O + Nicotinamide => Nicotinate + Ammonium  (cytosol)
   Genes: WP_066604980.1

103. Octanoate non-lipoylated apo domain ligase
   ATP + H+ + Octanoate (n-C8:0) => AMP + Octanoate (protein bound) + Diphosphate  (cytosol)
   Genes: WP_066603582.1

104. O-succinylbenzoate-CoA synthase, EC 4.2.1.113
   2-Succinyl-6-hydroxy-2,4-cyclohexadiene-1-carboxylate => H2O + O-Succinylbenzoate  (cytosol)

105. O-succinylbenzoate-CoA ligase, EC 6.2.1.26
   ATP + CoA + O-Succinylbenzoate => AMP + Diphosphate + O-Succinylbenzoyl-CoA  (cytosol)

106. 1,4-dihydroxy-2-napthoyl-CoA synthase
   H+ + O-Succinylbenzoyl-CoA => 1,4-dihydroxy-2-napthoyl-CoA + H2O  (cytosol)

107. 1,4-dihydroxy-2-napthoyl-CoA thioesterase
   1,4-dihydroxy-2-napthoyl-CoA + H2O => CoA + 1,4-Dihydroxy-2-naphthoate + H+  (cytosol)
   Genes: WP_066602598.1

108. Tyrosine lyase, EC 4.1.99.19
   S-Adenosyl-L-methionine + NADPH + L-Tyrosine => P-Cresol + 5'-Deoxyadenosine + Dehydroglycine + H+ + L-Methionine + NADP+  (cytosol)
   Genes: WP_066606853.1

109. Glutamate-1-semialdehyde aminotransferase, EC 5.4.3.8
   L-Glutamate 1-semialdehyde <=> 5-Amino-4-oxopentanoate  (cytosol)
   Genes: WP_066603449.1

110. Porphobilinogen synthase, EC 4.2.1.24
   2 5-Amino-4-oxopentanoate => H+ + 2 H2O + Porphobilinogen  (cytosol)
   Genes: WP_066604002.1

111. Hydroxymethylbilane synthase, EC 4.3.1.8
   H2O + 4 Porphobilinogen => Hydroxymethylbilane + 4 Ammonium  (cytosol)
   Genes: WP_066603891.1

112. Uroporphyrinogen-III synthase, EC 4.2.1.75
   Hydroxymethylbilane => H2O + Uroporphyrinogen III  (cytosol)
   Genes: WP_066607683.1

113. Uroporphyrinogen methyltransferase, EC 2.1.1.107
   2 S-Adenosyl-L-methionine + Uroporphyrinogen III => 2 S-Adenosyl-L-homocysteine + Dihydrosirohydrochlorin + H+  (cytosol)
   Genes: WP_066607683.1

114. Sirohydrochlorin dehydrogenase (NAD), EC 1.3.1.76
   Dihydrosirohydrochlorin + NAD+ => H+ + NADH + Sirohydrochlorin  (cytosol)
   Genes: WP_083517971.1

115. Glutamyl-tRNA reductase, EC 1.2.1.70
   L-Glutamyl-tRNA(Glu) + H+ + NADPH => L-Glutamate 1-semialdehyde + NADP+ + TRNA (Glu)  (cytosol)
   Genes: WP_066606529.1

116. Glutamyl-tRNA synthetase, EC 6.1.1.24
   ATP + L-Glutamate + TRNA (Glu) => AMP + L-Glutamyl-tRNA(Glu) + Diphosphate  (cytosol)
   Genes: WP_066603694.1 or WP_066607367.1 or WP_083518108.1